# RNA polymerase - Burkholderia pseudomallei HBPUB10134a
KEGG pathway bpsh03020
Organism: Burkholderia pseudomallei HBPUB10134a (Prokaryotes > Bacteria > Betaproteobacteria > Burkholderia)
Genes are placed on KEGG's reference pathway by orthology. The organism may not use every step.
Class: Genetic Information Processing > Transcription

[Genes]
* rpoB (DR55_1280): DNA-directed RNA polymerase, beta subunit [K03043; EC 2.7.7.6]
* rpoC (DR55_1281): DNA-directed RNA polymerase, beta' subunit [K03046; EC 2.7.7.6]
* rpoA (DR55_1314): DNA-directed RNA polymerase, alpha subunit [K03040; EC 2.7.7.6]
* rpoZ (DR55_1942): DNA-directed RNA polymerase, omega subunit [K03060; EC 2.7.7.6]
